One subsystem of Generated by homology with MetaCyc database (JunGeng/Microbiota-D3), a genome-scale metabolic model of Coprococcus comes ATCC 27758: 4 reactions and 4 genes.

1. glucosamine 6-phosphate isomerase;glucosamine-6-phosphate deaminase, EC 3.5.99.6
   alpha-D-glucosamine 6-phosphate + H2O <=> ammonium + beta-D-fructofuranose 6-phosphate  (system)
   Genes: nagB [WP_008370457.1]

2. phosphohexose isomerase;phosphoglucose isomerase;glucose-6-phosphate isomerase;Glucose-6-phosphate isomerase;glucose 6-phosphate isomerase, EC 5.3.1.9
   D-glucose-6-phosphate <=> beta-D-fructofuranose 6-phosphate  (system)
   Genes: NQ556_RS14140 [WP_008373449.1]

3. glucokinase;alpha-D-glucopyranose 6-kinase;ATP:D-glucose 6-phosphotransferase;hexokinase, EC 2.7.1.1, 2.7.1.2
   ATP + D-Glucose => ADP + D-glucose-6-phosphate + H+  (system)
   Genes: NQ556_RS11280 [WP_008374456.1]

4. UDP-N-acetylglucosamine pyrophosphorylase;N-acetylglucosamine-1-phosphate uridylyltransferase;N-acetylglucosamine-1-phosphate uridyltransferase;UDP-N-acetylglucosamine diphosphorylase, EC 2.7.7.23
   N-acetyl-alpha-D-glucosamine 1-phosphate + H+ + UTP => diphosphate + UDP-N-acetyl-alpha-D-glucosamine  (system)
   Genes: NQ556_RS06785 [WP_008372303.1]

Genes: nagB, NQ556_RS11280, NQ556_RS14140, NQ556_RS06785

Subsystem: UDP-N-acetyl-D-galactosamine biosynthesis II